One subsystem of AGORA2 Salmonella enterica subsp enterica serovar Enteritidis str 642046 4 7, a genome-scale metabolic model of Salmonella enterica subsp enterica serovar Enteritidis str 642046 4 7, version 2.01: 8 reactions and 21 genes.

- Acetyl-CoA + L-glutamate -> N-acetyl-L-glutamate(2-) + CoA + H+ in the cytosol. N-acetylglutamate synthase (EC 2.3.1.1), encoded by 984219.3.3516_1.peg.
- N(2)-acetyl-L-ornithine + H2O <-> Acetate + Ornithine in the cytosol. Acetylornithine deacetylase, reversible (EC 3.5.1.14, 3.5.1.16), encoded by 984219.3.1373_10.peg or 984219.3.1620_8.peg or 984219.3.2798_14.peg.
- L-arginine + Glycine <-> guanidinoacetic acid + Ornithine in the cytosol. Glycine Amidinotransferase, Cytosolic (EC 2.1.4.1), encoded by SEEE4647_RS26805 or SEEE4647_RS28640 or WP_000130175.1 or SEEE4647_RS29510.
- Carbamoyl phosphate + Ornithine <-> L-citrulline + H+ + phosphate in the cytosol. ornithine carbamoyltransferase (EC 2.1.3.3), encoded by 984219.3.2331_21.peg or 984219.3.2337_21.peg.
- H+ + Ornithine -> CO2 + Putrescine in the cytosol. Ornithine Decarboxylase (EC 4.1.1.17), encoded by (WP_000839732.1 or SEEE4647_RS34210 or WP_001292402.1 or SEEE4647_RS41245) or (SEEE4647_RS24745 or WP_000056599.1 or SEEE4647_RS24740 or WP_001691663.1 or SEEE4647_RS40680).
- S-Adenosylmethioninamine + Putrescine -> 5-Methylthioadenosine + H+ + Spermidine in the cytosol. Spermidine Synthase (EC 2.5.1.16), encoded by SEEE4647_RS30120.
- 2-acetamido-5-oxopentanoate + NADP+ + phosphate <-> N-acetyl-L-gamma-glutamyl phosphate(3-) + H+ + NADPH in the cytosol. N-acetyl-g-glutamyl-phosphate reductase (EC 1.2.1.38), encoded by 984219.3.513.peg.
- L-Glutamate 5-semialdehyde -> 1-Pyrroline-5-carboxylate + H2O + H+ in the cytosol. L-Glutamate 5-Semialdehyde Dehydratase (Spontaneous), no gene assigned.

Subsystem: Urea cycle